Thiamine metabolism in Gluconobacter oxydans 621H
Subsystem of KBase model GCF_000011685.1, a genome-scale metabolic model of Gluconobacter oxydans 621H. It holds 6 reactions and 6 genes.
The model file names no subsystems; reactions are grouped by the subsystem or pathway that their identifiers have in BiGG, VMH, KEGG or MetaCyc, so a group may be only a fragment of its pathway.

- ATP + Toxopyrimidine ⇌ ADP + H+ + 4-Amino-5-phosphomethyl-2-methylpyrimidine in the cytosol. ATP:4-amino-5-hydroxymethyl-2-methylpyrimidine 5-phosphotransferase (EC 2.7.1.49), encoded by GOX_RS12450.
- ATP + H+ + 4-Amino-5-phosphomethyl-2-methylpyrimidine ⇌ ADP + 4-Amino-2-methyl-5-diphosphomethylpyrimidine in the cytosol. ATP:4-amino-2-methyl-5-phosphomethylpyrimidine phosphotransferase (EC 2.7.4.7), encoded by GOX_RS12450.
- 4-Methyl-5--2-phosphoethyl-thiazole + 4-Amino-2-methyl-5-diphosphomethylpyrimidine ⇌ PPi + Thiamine phosphate in the cytosol. 2-methyl-4-amino-5-hydroxymethylpyrimidine-diphosphate:4-methyl-5-(2-phosphoethyl)-thiazole 2-methyl-4-aminopyridine-5-methenyltransferase (EC 2.5.1.3), encoded by GOX_RS12440 and GOX_RS01185.
- ATP + H+ + Thiamine phosphate ⇌ ADP + TPP in the cytosol. ATP:thiamin-phosphate phosphotransferase (EC 2.7.4.16), encoded by GOX_RS13440.
- Glycine → 3 H+ + Iminoglycine in the cytosol. glycine oxidase (EC 1.4.3.19), encoded by GOX_RS12425.
- Pyruvate + H+ + Glyceraldehyde3-phosphate → CO2 + 1-deoxy-D-xylulose5-phosphate in the cytosol. 1-Deoxy-D-xylulose-5-phosphate pyruvate-lyase (carboxylating) (EC 2.2.1.7), encoded by GOX_RS02410.

Genes: GOX_RS12440, GOX_RS01185, GOX_RS12450, GOX_RS12425, GOX_RS02410, GOX_RS13440